One subsystem of Path2Models BMID000000140285, a genome-scale metabolic model of Salinibacter ruber (strain M8): 11 reactions and 16 genes.
The model assigns no subsystems; reactions are grouped by the KEGG pathway of their KEGG reaction, so a group may be only a fragment of its pathway. Arrows are two-way because the pipeline did not curate directions.

reaction | equation | compartment | EC | gene rule | PMID
triacylglycerol acylhydrolase | H2O + a triacylglycerol <=> H(+) + 1,2-diacyl-sn-glycerol + fatty acid anion | intracellular | 3.1.1.3, 3.1.1.34, 3.1.1.79 | SRM_01911 | -
1,2-diacyl-sn-glycerol acylhydrolase | H2O + 1,2-diacyl-sn-glycerol <=> H(+) + a monoacylglycerol + fatty acid anion | intracellular | 3.1.1.-, 3.1.1.3, 3.1.1.79 | SRM_01911 | -
acyl-CoA:1,2-diacyl-sn-glycerol O-acyltransferase | CoA + a triacylglycerol <=> acyl-CoA + 1,2-diacyl-sn-glycerol | intracellular | 2.3.1.20 | SRM_01911 | -
acyl-CoA:1-acyl-sn-glycerol-3-phosphate 2-O-acyltransferase | a 1,2-diacylglycerol-3-phosphate + CoA <=> 1-acyl-sn-glycerol 3-phosphate + acyl-CoA | intracellular | 2.3.1.51 | SRM_02527 or MetaCyc_GCIK_2854_MONOMER | -
acyl-CoA:sn-glycerol-3-phosphate 1-O-acyltransferase | CoA + 1-acyl-sn-glycerol 3-phosphate <=> acyl-CoA + sn-glycerol 3-phosphate(2-) | intracellular | 2.3.1.15 | SRM_00039 or SRM_01673 | -
ATP:glycerol 3-phosphotransferase | H(+) + sn-glycerol 3-phosphate(2-) + ADP <=> ATP + alditol | intracellular | 2.7.1.30 | SRM_01664 or MetaCyc_GCIK_2449_MONOMER or MetaCyc_GCIK_2450_MONOMER | -
glycerol:NAD+ 2-oxidoreductase | H(+) + NADH(2-) + glycerone <=> NAD(+) + alditol | intracellular | 1.1.1.1, 1.1.1.14, 1.1.1.287, 1.1.1.6, 1.1.99.22 | SRM_01814 or MetaCyc_GCIK_2432_MONOMER | -
Glycerol:NADP+ oxidoreductase | H(+) + D-glyceraldehyde + NADPH <=> NADP(+) + alditol | intracellular | 1.1.1.1, 1.1.1.2, 1.1.1.21, 1.1.1.72 | SRM_01456 | -
glycerol:NADP+ 2-oxidoreductase (glycerone-forming) | H(+) + glycerone + NADPH <=> NADP(+) + alditol | intracellular | 1.1.1.-, 1.1.1.156 | SRM_01814 | -
sn-glycerol-3-phosphate phosphohydrolase | H2O + sn-glycerol 3-phosphate(2-) <=> alditol + phosphate | intracellular | 3.1.3.21 | SRM_01664 | -
D-Glyceraldehyde:NAD+ oxidoreductase | H2O + D-glyceraldehyde + NAD(+) <=> 2 H(+) + NADH(2-) + D-glycerate | intracellular | 1.2.1.3 | SRM_01418 or SRM_01649 or SRM_01994 or MetaCyc_GCIK_1112_MONOMER or MetaCyc_GCIK_2056_MONOMER | -

Genes: SRM_01911, SRM_02527, MetaCyc_GCIK_2854_MONOMER, SRM_00039, SRM_01673, SRM_01664, MetaCyc_GCIK_2449_MONOMER, MetaCyc_GCIK_2450_MONOMER, SRM_01814, MetaCyc_GCIK_2432_MONOMER, SRM_01418, SRM_01649, SRM_01994, MetaCyc_GCIK_1112_MONOMER, MetaCyc_GCIK_2056_MONOMER, SRM_01456

Subsystem: Glycerolipid metabolism